cotewii_protein (tomstoten/bionetwork_project), a genome-scale metabolic model of an organism or community that the file does not name: subsystems with one or two reactions
The model file names no subsystems; reactions are grouped by the subsystem or pathway that their identifiers have in BiGG, VMH, KEGG or MetaCyc, so a group may be only a fragment of its pathway.
The model names genes by KEGG entries, such as dex:HWD60_13890. These are probably homologs, not this organism's own genes.

Fatty Acid Degradation
1. Probable Enoyl-Coa Hydratase/Isomerase (rxn34630_c), EC 4.2.1.-, 4.2.1.17, 4.2.1.55
   Crotonyl-CoA + H2O <=> (S)-3-Hydroxybutyryl-CoA  (cytosol)
   Genes: dex:HWD60_13890
2. primary_alcohol:NAD+ oxidoreductase (rxn05871_c), EC 1.1.1.1, 1.1.1.71
   1-Alcohol + NAD <=> RCHO + NADH + H+  (cytosol)
   Genes: myt:MYE_00095

beta-Alanine metabolism
1. 3-Hydroxypropionyl-CoA hydro-lyase (rxn32064_c), EC 4.2.1.116, 4.2.1.17
   3-Hydroxypropanoyl-CoA <=> Acrylyl-CoA + H2O  (cytosol)
   Genes: dex:HWD60_13890

unsaturated, even numbered fatty acid beta-oxidation
1. Atech2 (rxn32636_c), EC 4.2.1.119, 4.2.1.17, 4.2.1.55
   3-Hydroxybutanoyl-CoA <=> H2O + Crotonyl-CoA  (cytosol)
   Genes: dex:HWD60_13890

Glyoxylate and dicarboxylate metabolism
1. Aminomethyltransferase (rxn19763_c), EC 1.4.4.2, 1.8.1.4, 2.1.2.10
   Glycine + NAD + Tetrahydrofolate <=> CO2 + NH3 + NADH + 5-10-Methylenetetrahydrofolate  (cytosol)
   Genes: mbh:MMB_0013 or myt:MYE_01795 or myt:MYE_02210

Peptidoglycan biosynthesis
1. Udp-N-Acetylmuramoyl-L-Alanyl-D-Glutamyl-L-Lysine:Alanyl-D-Alanine Ligase (Adp-Forming) (rxn03140_c), EC 6.3.2.10
   UDP-N-acetylmuramoyl-L-alanyl-D-glutamyl-L-lysine + ATP + Ala-Ala <=> UDP-N-acetylmuramoyl-L-alanyl-D-glutamyl-L-lysyl-D-alanyl-D-alanine + ADP + Phosphate + H+  (cytosol)
   Genes: net:Neut_0907

Sulfur metabolism
1. 3'-Phospho-5'-Adenylyl Sulfate 3'-Phosphohydrolase (rxn33222_c), EC 3.1.3.7
   H2O + 3-phosphoadenylylsulfate => Phosphate + APS  (cytosol)
   Genes: myt:MYE_03735 or myt:MYE_01490

Aminobenzoate degradation
1. vanillin:NAD oxidoreductase (rxn03969_c), EC 1.2.1.67
   Vanillin + H2O + NAD <=> Vanillate + NADH + 2 H+  (cytosol)
   Genes: pstg:E8M01_18255

pyruvate fermentation to acetate and lactate I
1. Pyruvate Dehydrogenase (rxn30418_c), EC 1.2.1.-, 1.2.1.M10, 1.2.4.1
   NAD + CoA + Pyruvate <=> Acetyl-CoA + NADH + CO2  (cytosol)
   Genes: mpf:MPUT_0559 or myt:MYE_01795 or mpf:MPUT_0558 or myt:MYE_02210 or mpf:MPUT_0557

Chloroalkane and chloroalkene degradation
1. Reduced Ferredoxin:Acetylene Oxidoreductase (Atp-Hydrolysing) (rxn06926_c), EC 1.18.6.1
   Ethyne + H2O + ATP + H+ + Reducedferredoxin <=> Ethylene + ADP + Phosphate + Oxidizedferredoxin  (cytosol)
   Genes: mig:Metig_1207
2. cis-3-Chloro-2-propene-1-ol:NAD+ oxidoreductase (rxn14089_c), EC 1.1.1.1
   cis-3-Chloro-2-propene-1-ol + NAD <=> cis-3-Chloroallyl aldehyde + NADH + H+  (cytosol)
   Genes: myt:MYE_00095

molybdenum cofactor biosynthesis
1. Adenylyl-Molybdopterin:Molybdate Molybdate Transferase (Amp-Forming) (rxn16583_c), EC 2.10.1.1
   Molybdate + 5'-O-{[({[(5aR,8R,9aR)-2-amino-4-oxo-6-sulfanyl-7-sulfido-3,5,5a,8,9a,10-hexahydro-4H-pyrano[3,2-g]pteridin-8-yl]methoxy}phosphinato)oxy]phosphinato}adenosine + H+ <=> Mo-molybdopterin + H2O + AMP  (cytosol)
   Genes: aai:AARI_04680 or iva:Isova_2221

Lipoic acid metabolism
1. ATP:lipoate adenylyltransferase (rxn15699_c), EC 2.7.7.63
   (R)-Lipoic acid + ATP => PPi + Lipoyl-AMP  (cytosol)
   Genes: myt:MYE_03605 or myt:MYE_02230
2. rxn07585 (rxn07585_c), EC 2.7.7.63
   Lipoyl-AMP + Apoprotein <=> Protein N6-(lipoyl)lysine + AMP + 2 H+  (cytosol)
   Genes: myt:MYE_03605 or myt:MYE_02230

Streptomycin biosynthesis
1. Hexokinase (rxn34232_c), EC 2.7.1.1, 2.7.1.2
   D-Glucose + ATP <=> D-glucose-6-phosphate + ADP + H+  (cytosol)
   Genes: roc:HF520_01695 or cac:CA_C2613 or myl:C3E77_01360

Glutathione metabolism
1. Cytosol Aminopeptidase (rxn31689_c), EC 3.4.11.1, 3.4.11.2, 3.4.11.23
   R-S-Cysteinylglycine + H2O <=> R-S-Alanine + Glycine  (cytosol)
   Genes: myt:MYE_00515
2. L-cysteinylglycine dipeptidase (rxn32991_c), EC 3.4.11.1, 3.4.11.2, 3.4.11.23
   Cys-Gly + H2O <=> L-Cysteine + Glycine  (cytosol)
   Genes: myt:MYE_00515

superpathway of cytosolic glycolysis (plants), pyruvate dehydrogenase and TCA cycle
1. 2-Oxoglutarate dehydrogenase complex (rxn17745_c), EC 1.2.1.M9, 1.2.4.2, 1.8.1.4
   2-Oxoglutarate + NAD + CoA <=> Succinyl-CoA + NADH + CO2  (cytosol)
   Genes: myt:MYE_01795 or myt:MYE_02210

Ascorbate and aldarate metabolism
1. rxn07486 (rxn07486_c), EC 2.7.1.69
   L-Ascorbate + Protein N-pros-phosphohistidine <=> L-Ascorbate 6-phosphate + Protein histidine  (cytosol)
   Genes: mput:MPUT9231_2290 or mpf:MPUT_0385

glycerol degradation V
1. Phosphoenolpyruvate:glycerone phosphotransferase (rxn00745_c), EC 2.7.1.121
   Glycerone + Phosphoenolpyruvate => Pyruvate + Glycerone-phosphate  (cytosol)
   Genes: kphy:AOZ06_46185

Carbon fixation pathways in prokaryotes
1. Nadh-Dependent Fumarate Reductase (rxn27866_c), EC 1.3.1.6
   NAD + Succinate <=> Fumarate + NADH + H+  (cytosol)
   Genes: aae:aq_835

Biosynthesis of ansamycins
1. 1-deoxy-1-imino-D-erythrose 4-phosphate synthase (rxn38499_c), EC 2.2.1.1
   Aminofructose 6-phosphate + ribose-5-phosphate <=> Iminoerythrose 4-phosphate + Sedoheptulose7-phosphate  (cytosol)
   Genes: myt:MYE_01190

Carbon fixation in photosynthetic organisms
1. Transketolase, Putative (rxn31366_c), EC 2.2.1.1
   D-fructose-6-phosphate + Glyceraldehyde3-phosphate <=> D-Erythrose4-phosphate + D-Xylulose5-phosphate  (cytosol)
   Genes: myt:MYE_01190
2. Sedoheptulose 1,7-Bisphosphate D-Glyceraldehyde-3-Phosphate-Lyase (rxn31868_c), EC 4.1.2.-, 4.1.2.13
   Glycerone-phosphate + D-Erythrose4-phosphate <=> Sedoheptulose 1,7-bisphosphate  (cytosol)
   Genes: scj:SCANT_v1c09820 or myt:MYE_03750

Taurine and hypotaurine metabolism
1. Acetyl-Coa:Phosphate Acetyltransferase (rxn34298_c), EC 2.3.1.8
   Phosphate + Acetyl-CoA <=> Acetylphosphate + CoA  (cytosol)
   Genes: myt:MYE_02205
2. Acetate Kinase (Ec:2.7.2.1) (rxn34299_c), EC 2.7.2.15
   ATP + Acetate <=> ADP + Acetylphosphate  (cytosol)
   Genes: myt:MYE_02200

Arginine and proline metabolism
1. Creatinine iminohydrolase (rxn02090_c), EC 3.5.4.1, 3.5.4.21
   Creatinine + H2O + H+ <=> N-Methylhydantoin + NH3  (cytosol)
   Genes: nma:NMA1129
2. rxn05776 (rxn05776_c), EC 3.4.11.5
   L-Proline => H2O  (cytosol)

Phenylalanine, tyrosine and tryptophan biosynthesis
1. ANPRT (rxn38274_c), EC 2.4.2.18
   Anthranilate + PRPP => N-5-phosphoribosyl-anthranilate + PPi + H+  (cytosol)
   Genes: daa:AKL17_1428
2. L-arogenate:2-oxoglutarate aminotransferase (rxn37694_c), EC 2.6.1.57, 2.6.1.78
   Oxaloacetate + Pretyrosine <=> Prephenate + L-Aspartate  (cytosol)
   Genes: mdv:C5Q96_00430

Pyruvate metabolism
1. Glyoxalase Ii (rxn33079_c), EC 3.1.2.6
   (R)-S-Lactoylglutathione + H2O <=> GSH + D-Lactate + H+  (cytosol)
   Genes: sure:SporoP32a_04780 or sul:SYO3AOP1_1739
2. NTP:pyruvate O2-phosphotransferase (rxn01667_c), EC 2.7.1.40
   NTP + Pyruvate <=> NDP + Phosphoenolpyruvate + H+  (cytosol)
   Genes: myt:MYE_03085

Metabolism of xenobiotics by cytochrome P450
1. Trichloroethanol:NAD+ oxidoreductase (rxn32682_c), EC 1.1.1.1
   Chloral hydrate + NADH + H+ <=> Trichloroethanol + H2O + NAD  (cytosol)
   Genes: myt:MYE_00095

Naphthalene degradation
1. Alcohol:Nad+ Oxidoreductase (rxn31891_c), EC 1.1.1.1
   (2-Naphthyl)methanol + NAD <=> 2-Naphthaldehyde + NADH + H+  (cytosol)
   Genes: myt:MYE_00095
2. 1-Hydroxymethylnaphthalene:Nad+ Oxidoreductase (rxn04726_c), EC 1.1.1.1
   1-Naphthalenemethanol + NAD <=> 1-Naphthaldehyde + NADH + H+  (cytosol)
   Genes: myt:MYE_00095

Tyrosine metabolism
1. 3,4-Dihydroxyphenylglycolaldehyde Reductase (rxn38318_c), EC 1.1.1.1
   3,4-Dihydroxymandelaldehyde + NADH + H+ <=> 3,4-Dihydroxyphenylethyleneglycol + NAD  (cytosol)
   Genes: myt:MYE_00095

Retinol metabolism
1. Retinol Dehydrogenase (rxn32074_c), EC 1.1.1.1, 1.1.1.105
   Retinol + NAD <=> Retinal + NADH + H+  (cytosol)
   Genes: myt:MYE_00095

L-phenylalanine degradation III
1. rxn48224_c
   L-Alanine => Pyruvate + L-Phenylalanine  (cytosol)

archaetidylserine and archaetidylethanolamine biosynthesis
1. rxn45744_c
   16 Oxidized-ferredoxins + (2S)-2,3-bis{[(3R,7R,11R)-3,7,11,15-tetramethylhexadecyl]oxy}propyl phosphate <=> 2,3-Bis-O-(geranylgeranyl)glycerol 1-phosphate + 16 Reduced-ferredoxins + 16 H+  (cytosol)

Lysine degradation
1. L-Lysine Carboxy-Lyase (Cadaverine-Forming) (rxn00322_c), EC 4.1.1.18
   L-Lysine + H+ => Cadaverine + CO2  (cytosol)

superpathway of coenzyme A biosynthesis III (mammals)
1. type III pantothenate kinase (rxn42076_c), EC 2.7.1.33
   ADP + H+ => PAN + ATP  (cytosol)

Inositol phosphate metabolism
1. CDPdiacylglycerol:myo-inositol 3-phosphatidyltransferase (rxn06046_c), EC 2.7.8.11
   L-Inositol + CDP-diacylglycerol <=> 1-Phosphatidyl-myo-inositol + CMP + H+  (cytosol)
2. 1-Phosphatidyl-D-myo-inositol inositolphosphohydrolase (rxn06362_c), EC 3.1.4.3, 4.6.1.13
   1-Phosphatidyl-myo-inositol + H2O <=> Inositol 1-phosphate + H+ + 1,2-Diacyl-sn-glycerol  (cytosol)

Styrene degradation
1. rxn06921 (rxn06921_c), EC 1.14.13.-
   Styrene + NADPH + O2 + FAD + 3 H+ => Styrene oxide + H2O + NADP + FADH2  (cytosol)

6'-dechloromelleolide F biosynthesis
1. rxn43925_c
   Acetyl-CoA + 3 H+ + 3 Malonyl-CoA + ACP <=> H2O + 4 CoA + 3 CO2  (cytosol)

lovastatin biosynthesis
1. Acyl-Coa:Malonyl-Coa C-Acyltransferase (Decarboxylating, Oxoacyl- And Enoyl-Reducing, Thioester-Hydrolysing) (rxn07217_c), EC 2.3.1.161
   11 NADPH + S-Adenosyl-L-methionine + Acetyl-CoA + 18 H+ + 8 Malonyl-CoA => Dihydromonacolin L + 6 H2O + 11 NADP + 9 CoA + 8 CO2 + S-Adenosyl-homocysteine  (cytosol)

phosphatidylcholine biosynthesis VI
1. Phosphatidylcholine Synthase (rxn17723_c), EC 2.7.8.24
   CDP-DAG + Choline <=> CMP + H+ + Lecithin  (cytosol)
2. rxn40612_c, EC 2.7.8.24
   Choline + CDP-DAG <=> CMP + H+  (cytosol)

Tropane, piperidine and pyridine alkaloid biosynthesis
1. R09048 (rxn15918_c)
   4 Pyruvate + 3 Cadaverine <=> 17-Oxosparteine + 3 H2O + 4 L-Alanine + H+  (cytosol)
2. R09049 (rxn15919_c)
   17-Oxosparteine <=> Lupanine  (cytosol)

holomycin biosynthesis
1. rxn45219_c
   ATP + L-Cysteine + ACP <=> PPi + AMP  (cytosol)

superpathway of indole-3-acetate conjugate biosynthesis
1. rxn46381_c
   ATP + L-Leucine + Indoleacetate => PPi + AMP + H+  (cytosol)

yersiniabactin biosynthesis
1. yersiniabactin synthase (rxn21403_c)
   (salicyl)adenylate + NADPH + 3 S-Adenosyl-L-methionine + 8 H+ + Malonyl-CoA + 3 L-Cysteine => Yersiniabactin + 8 H2O + NADP + CoA + AMP + 3 S-Adenosyl-homocysteine  (cytosol)
2. rxn44229_c
   6 NADPH + 3 S-Adenosyl-L-methionine + 3 H+ + Malonyl-CoA + 3 L-Cysteine + (salicyl)adenylate <=> 8 H2O + 6 NADP + CoA + AMP + Yersiniabactin  (cytosol)

L-tyrosine degradation III
1. rxn45449_c
   L-Alanine => Pyruvate + L-Tyrosine  (cytosol)

superpathway of L-aspartate and L-asparagine biosynthesis
1. L-Aspartase (rxn29994_c), EC 3.5.1.38, 4.3.1.1
   L-Aspartate <=> NH3 + Fumarate  (cytosol)

superpathway of chorismate metabolism
1. rxn47399_c, EC 2.6.1.85
   L-Glutamate => L-Glutamine + Chorismate  (cytosol)

hydrogen production I
1. bifurcating [FeFe] hydrogenase (rxn22535_c), EC 1.12.1.4
   NAD + 2 H2 + 2 Oxidized-ferredoxins <=> NADH + 3 H+ + 2 Reduced-ferredoxins  (cytosol)

nitrogen fixation I (ferredoxin)
1. NITROGENASE-RXN (rxn20289_c), EC 1.18.6.1
   16 H2O + 16 ATP + N2 + 8 Reduced-ferredoxins <=> 16 ADP + 16 Phosphate + 2 NH3 + 6 H+ + H2 + 8 Oxidized-ferredoxins  (cytosol)